Path2Models BMID000000140793: Novobiocin biosynthesis
Organism: Methylibium petroleiphilum (strain PM1)
2 reactions and 8 genes.
The model assigns no subsystems; reactions are grouped by the KEGG pathway of their KEGG reaction, so a group may be only a fragment of its pathway. Arrows are two-way because the pipeline did not curate directions.

1. L-tyrosine:2-oxoglutarate aminotransferase, EC 2.6.1.1, 2.6.1.5, 2.6.1.57, 2.6.1.9
   2-oxoglutarate + L-tyrosine zwitterion <=> 3-(4-hydroxyphenyl)pyruvate + L-glutamate  (intracellular)
   Genes: Mpe_A0832 or Mpe_B0517 or Mpe_A2293 or Mpe_A3682 or MetaCyc_GHBE_2323_MONOMER or MetaCyc_GHBE_3727_MONOMER

2. Prephenate:NAD+ oxidoreductase(decarboxylating), EC 1.3.1.12, 1.3.1.43, 1.3.1.52
   prephenate + NAD(+) <=> NADH(2-) + CO(2) + 3-(4-hydroxyphenyl)pyruvate  (intracellular)
   Genes: Mpe_A2242 or MetaCyc_GHBE_2271_MONOMER

Genes: Mpe_A0832, Mpe_B0517, Mpe_A2293, Mpe_A3682, MetaCyc_GHBE_2323_MONOMER, MetaCyc_GHBE_3727_MONOMER, Mpe_A2242, MetaCyc_GHBE_2271_MONOMER